Arginine and proline metabolism in Geobacter sulfurreducens (strain DL-1 / KN400)
Subsystem of Path2Models BMID000000142315, a genome-scale metabolic model of Geobacter sulfurreducens (strain DL-1 / KN400). It holds 37 reactions and 24 genes.
The model assigns no subsystems; reactions are grouped by the KEGG pathway of their KEGG reaction, so a group may be only a fragment of its pathway. Arrows are two-way because the pipeline did not curate directions.

1. 2-(Nomega-L-arginino)succinate arginine-lyase (fumarate-forming), EC 4.3.2.1
   L-argininium(1+) + fumarate(2-) ⇌ (N(omega)-L-arginino)succinate(1-)  (intracellular)
   Genes: KN400_0132
   KEGG R01086

2. L-Citrulline:L-aspartate ligase (AMP-forming), EC 6.3.4.5
   H(+) + diphosphate(3-) + AMP + (N(omega)-L-arginino)succinate(1-) ⇌ L-citrulline zwitterion + ATP + L-aspartate(1-)  (intracellular)
   Genes: KN400_0129
   KEGG R01954

3. Carbamoyl-phosphate:L-ornithine carbamoyltransferase, EC 2.1.3.3
   H(+) + L-citrulline zwitterion + phosphate ⇌ L-ornithinium(1+) + carbamoyl phosphate(2-)  (intracellular)
   Genes: KN400_0128
   KEGG R01398

4. N2-Acetyl-L-ornithine:L-glutamate N-acetyltransferase, EC 2.3.1.35
   L-ornithinium(1+) + N-acetyl-L-glutamate(2-) ⇌ N(2)-acetyl-L-ornithine zwitterion + L-glutamate  (intracellular)
   Genes: KN400_2071
   KEGG R02282

5. N2-Acetyl-L-ornithine amidohydrolase, EC 3.5.1.14, 3.5.1.16
   H2O + N(2)-acetyl-L-ornithine zwitterion ⇌ L-ornithinium(1+) + acetate  (intracellular)
   Genes: KN400_2071
   KEGG R00669

6. L-glutamate:NAD+ oxidoreductase (deaminating), EC 1.4.1.2, 1.4.1.3, 1.4.1.4
   H2O + NAD(+) + L-glutamate ⇌ H(+) + NADH(2-) + NH4(+) + 2-oxoglutarate  (intracellular)
   Genes: KN400_1586 or KN400_1278 or KN400_1039 or KN400_1216 or KN400_2996 or KN400_3395
   KEGG R00243

7. L-Glutamate:NADP+ oxidoreductase (deaminating), EC 1.4.1.13, 1.4.1.2, 1.4.1.3, 1.4.1.4
   H2O + NADP(+) + L-glutamate ⇌ H(+) + NH4(+) + 2-oxoglutarate + NADPH  (intracellular)
   Genes: KN400_1278 or KN400_1039 or KN400_1216 or KN400_1586 or KN400_2996 or KN400_3395
   KEGG R00248

8. L-erythro-4-hydroxyglutamate:2-oxoglutarate aminotransferase, EC 2.6.1.1, 2.6.1.23
   2-oxoglutarate + 4-hydroxy-L-glutamate(1-) ⇌ L-glutamate + D-4-hydroxy-2-oxoglutarate  (intracellular)
   Genes: KN400_1039 or KN400_1216
   KEGG R05052

9. D-Aspartate:2-oxoglutarate aminotransferase, EC 2.6.1.21
   4-hydroxy-L-glutamate(1-) + oxaloacetate ⇌ D-4-hydroxy-2-oxoglutarate + D-aspartate(1-)  (intracellular)
   Genes: KN400_1039 or KN400_1216
   KEGG R05053

10. L-Glutamate:ammonia ligase (ADP-forming), EC 6.3.1.2
   H(+) + L-glutamine zwitterion + ADP + phosphate ⇌ NH4(+) + ATP + L-glutamate  (intracellular)
   Genes: KN400_1857
   KEGG R00253

11. (S)-1-pyrroline-5-carboxylate:NAD+ oxidoreductase, EC 1.5.1.-, 1.5.1.12
   2 H2O + (S)-1-pyrroline-5-carboxylate + NAD(+) ⇌ H(+) + NADH(2-) + L-glutamate  (intracellular)
   Genes: KN400_3340
   KEGG R00707

12. (S)-1-pyrroline-5-carboxylate:NADP+ oxidoreductase, EC 1.5.1.12
   2 H2O + (S)-1-pyrroline-5-carboxylate + NADP(+) ⇌ H(+) + NADPH + L-glutamate  (intracellular)
   Genes: KN400_3340
   KEGG R00708

13. acetyl-CoA:L-glutamate N-acetyltransferase, EC 2.1.4.1, 2.3.1.1
   H(+) + CoA + N-acetyl-L-glutamate(2-) ⇌ acetyl-CoA(4-) + L-glutamate  (intracellular)
   Genes: KN400_2071 or KN400_2082
   KEGG R00259

14. L-Glutamate 5-semialdehyde:NAD+ oxidoreductase, EC 1.5.1.12
   H2O + L-glutamic 5-semialdehyde zwitterion + NAD(+) ⇌ 2 H(+) + NADH(2-) + L-glutamate  (intracellular)
   Genes: KN400_3340
   KEGG R00245

15. ATP:L-glutamate 5-phosphotransferase, EC 2.7.2.11
   ATP + L-glutamate ⇌ L-gamma-glutamyl phosphate(2-) + ADP  (intracellular)
   Genes: KN400_3149
   KEGG R00239

16. L-glutamate-5-semialdehyde:NADP+ 5-oxidoreductase (phosphorylating), EC 1.2.1.41
   H(+) + L-gamma-glutamyl phosphate(2-) + NADPH ⇌ L-glutamic 5-semialdehyde zwitterion + NADP(+) + phosphate  (intracellular)
   Genes: KN400_3148
   KEGG R03313

17. N-acetyl-L-glutamate-5-semialdehyde:NADP+ 5-oxidoreductase (phosphrylating), EC 1.2.1.38
   H(+) + N-acetyl-L-gamma-glutamyl phosphate(3-) + NADPH ⇌ 2-acetamido-5-oxopentanoate + NADP(+) + phosphate  (intracellular)
   Genes: KN400_2817
   KEGG R03443

18. L-Proline:NADP+ 5-oxidoreductase, EC 1.5.1.2
   2 H(+) + (S)-1-pyrroline-5-carboxylate + NADPH ⇌ L-proline + NADP(+)  (intracellular)
   Genes: KN400_2487 or KN400_3340
   KEGG R01251

19. trans-4-Hydroxy-L-proline:NADP+ 5-oxidoreductase, EC 1.5.1.12, 1.5.1.2
   H(+) + H(+) + NADPH + 1-pyrroline-3-hydroxy-5-carboxylate ⇌ NADP(+) + trans-4-hydroxy-L-proline zwitterion  (intracellular)
   Genes: KN400_2487
   KEGG R03293

20. trans-4-Hydroxy-L-proline:NAD+ 5-oxidoreductase, EC 1.5.1.12, 1.5.1.2
   H(+) + H(+) + NADH(2-) + 1-pyrroline-3-hydroxy-5-carboxylate ⇌ NAD(+) + trans-4-hydroxy-L-proline zwitterion  (intracellular)
   Genes: KN400_2487
   KEGG R03291

21. trans-4-Hydroxy-L-proline:(acceptor) oxidoreductase, EC 1.5.-.-, 1.5.1.12, 1.5.99.8
   H(+) + FADH2 + 1-pyrroline-3-hydroxy-5-carboxylate ⇌ trans-4-hydroxy-L-proline zwitterion + FAD  (intracellular)
   Genes: KN400_2487
   KEGG R03295

22. L-Proline:NAD+ 5-oxidoreductase, EC 1.5.1.2, 1.5.99.8
   H(+) + H(+) + NADH(2-) + (S)-1-pyrroline-5-carboxylate ⇌ L-proline + NAD(+)  (intracellular)
   Genes: KN400_2487 or KN400_3340
   KEGG R01248

23. L-1-Pyrroline-3-hydroxy-5-carboxylate:NAD+ oxidoreductase, EC 1.5.1.-, 1.5.1.12
   2 H2O + NAD(+) + 1-pyrroline-3-hydroxy-5-carboxylate ⇌ H(+) + NADH(2-) + 4-hydroxy-L-glutamate(1-)  (intracellular)
   Genes: KN400_3340
   KEGG R04444

24. L-1-Pyrroline-3-hydroxy-5-carboxylate:NADP+ oxidoreductase, EC 1.5.1.12
   2 H2O + NADP(+) + 1-pyrroline-3-hydroxy-5-carboxylate ⇌ H(+) + 4-hydroxy-L-glutamate(1-) + NADPH  (intracellular)
   Genes: KN400_3340
   KEGG R04445

25. L-erythro-4-Hydroxyglutamate:NAD+ oxidoreductase, EC 1.5.1.12, 1.5.99.8
   H2O + L-4-hydroxyglutamate semialdehyde + NAD(+) ⇌ 2 H(+) + NADH(2-) + 4-hydroxy-L-glutamate(1-)  (intracellular)
   Genes: KN400_3340
   KEGG R05051

26. L-proline:(acceptor) oxidoreductase, EC 1.5.99.8
   H(+) + AH2 + (S)-1-pyrroline-5-carboxylate ⇌ L-proline + an oxidized electron acceptor  (intracellular)
   Genes: KN400_3340 or KN400_2487
   KEGG R01253

27. L-Glutamine amidohydrolase, EC 1.4.1.13, 1.4.7.1, 3.5.1.2, 3.5.1.38, 4.3.3.6, 6.3.5.4, 6.3.5.5
   H2O + L-glutamine zwitterion ⇌ NH4(+) + L-glutamate  (intracellular)
   Genes: KN400_1857
   KEGG R00256

28. ATP:carbamate phosphotransferase, EC 2.7.2.2
   2 H(+) + carbamoyl phosphate(2-) + ADP ⇌ CO(2) + NH4(+) + ATP  (intracellular)
   Genes: KN400_2432
   KEGG R00150

29. L-arginine carboxy-lyase (agmatine-forming), EC 4.1.1.19
   H(+) + L-argininium(1+) ⇌ CO(2) + agmatinium(2+)  (intracellular)
   Genes: KN400_2482
   KEGG R00566

30. N-Carbamoylputrescine amidohydrolase, EC 3.5.1.53
   2 H(+) + N-carbamoylputrescinium(1+) + H2O ⇌ putrescine + CO(2) + NH4(+)  (intracellular)
   Genes: KN400_1007
   KEGG R01152

31. carboxyspermidine carboxy-lyase (spermidine-forming), EC 4.1.1.-, 4.1.1.96
   H(+) + carboxyspermidine ⇌ spermidine(3+) + CO(2)  (intracellular)
   Genes: KN400_2483
   KEGG R09081

32. carboxynorspermidine carboxy-lyase (norspermidine-forming), EC 4.1.1.-, 4.1.1.96
   H(+) + carboxynorspermidine ⇌ CO(2) + bis(3-azaniumylpropyl)azanium  (intracellular)
   Genes: KN400_2483
   KEGG R09082

33. Carbon-dioxide:ammonia ligase (ADP-forming,carbamate-phosphorylating), EC 6.3.4.16
   3 H(+) + carbamoyl phosphate(2-) + 2 ADP + phosphate ⇌ CO(2) + NH4(+) + H2O + 2 ATP  (intracellular)
   Genes: KN400_2432
   KEGG R00149

34. S-adenosylmethioninamine:putrescine 3-aminopropyltransferase, EC 2.5.1.16
   H(+) + spermidine(3+) + 5'-S-methyl-5'-thioadenosine ⇌ putrescine + S-adenosylmethioninaminium  (intracellular)
   Genes: KN400_2447
   KEGG R01920

35. S-adenosylmethioninamine:spermidine 3-aminopropyltransferase, EC 2.5.1.16, 2.5.1.22
   H(+) + 5'-S-methyl-5'-thioadenosine + spermine(4+) ⇌ spermidine(3+) + S-adenosylmethioninaminium  (intracellular)
   Genes: KN400_2447
   KEGG R02869

36. ATP:N-acetyl-L-glutamate 5-phosphotransferase, EC 2.7.2.8
   ATP + N-acetyl-L-glutamate(2-) ⇌ N-acetyl-L-gamma-glutamyl phosphate(3-) + ADP  (intracellular)
   Genes: KN400_0126
   KEGG R02649

37. Creatinine amidohydrolase, EC 3.5.2.10
   creatinine + H2O ⇌ creatine zwitterion  (intracellular)
   Genes: KN400_1741
   KEGG R01884

Genes: KN400_2432, KN400_0129, KN400_0132, KN400_1586, KN400_1278, KN400_1039, KN400_1216, KN400_2996, KN400_3395, KN400_1857, KN400_3340, KN400_2447, KN400_0128, KN400_2071, KN400_2082, KN400_0126, KN400_2817, KN400_2487, KN400_2482, KN400_1007, KN400_3149, KN400_3148, KN400_1741, KN400_2483